Latilactobacillus_curvatus_ELA204092_testmultiplegenomes (TheMEMOLab/SalmonMicrobialGenomeAtlas_SMGA): Terpenoid backbone biosynthesis
Organism: Latilactobacillus curvatus
7 reactions and 3 genes.

1. 4-(cytidine 5-diphospho)-2-C-methyl-D-erythritol kinase (CDPMEK), EC 2.7.1.148
   4-(cytidine 5-diphospho)-2-C-methyl-D-erythritol + ATP -> 2-phospho-4-(cytidine 5-diphospho)-2-C-methyl-D-erythritol + ADP + proton  (cytosol)
   Genes: Latilactobacillus_curvatus_ELA204092__testmultiplegenomes.RAST.CDS.592

2. geranylgeranyltranstransferase (GGTT), EC 2.5.1.81
   2-trans,6-trans,10-trans-geranylgeranyl diphosphate(3-) + Isopentenyl diphosphate -> all-trans-Pentaprenyl diphosphate + Diphosphate  (cytosol)
   Genes: Latilactobacillus_curvatus_ELA204092__testmultiplegenomes.RAST.CDS.651 or Latilactobacillus_curvatus_ELA204092__testmultiplegenomes.RAST.CDS.652

3. trans-pentaprenyltranstransferase (PPTT), EC 2.5.1.-
   Isopentenyl diphosphate + all-trans-Pentaprenyl diphosphate -> all-trans-Hexaprenyl diphosphate + Diphosphate  (cytosol)
   Genes: Latilactobacillus_curvatus_ELA204092__testmultiplegenomes.RAST.CDS.651 or Latilactobacillus_curvatus_ELA204092__testmultiplegenomes.RAST.CDS.652

4. trans-hexaprenyltranstransferase (HEXTT), EC 2.5.1.-
   all-trans-Hexaprenyl diphosphate + Isopentenyl diphosphate -> all-trans-Heptaprenyl diphosphate + Diphosphate  (cytosol)
   Genes: Latilactobacillus_curvatus_ELA204092__testmultiplegenomes.RAST.CDS.651 and Latilactobacillus_curvatus_ELA204092__testmultiplegenomes.RAST.CDS.652

5. all-trans-Heptaprenyltransferase (HETT)
   all-trans-Heptaprenyl diphosphate + Isopentenyl diphosphate -> all-trans-Octaprenyl diphosphate + Diphosphate  (cytosol)

6. di-trans,poly-cis-Decaprenyl-diphosphate:isopentenyl-diphosphate (IPDPUPT)
   7 Isopentenyl diphosphate + trans,trans,cis-Geranylgeranyl diphosphate -> 7 Diphosphate + Undecaprenyl diphosphate  (cytosol)

7. prenyl transferase (PREN)
   Farnesyl diphosphate + 4 Isopentenyl diphosphate -> all-trans-Heptaprenyl diphosphate + 4 Diphosphate  (cytosol)
   Genes: Latilactobacillus_curvatus_ELA204092__testmultiplegenomes.RAST.CDS.651 or Latilactobacillus_curvatus_ELA204092__testmultiplegenomes.RAST.CDS.652

Genes: Latilactobacillus_curvatus_ELA204092__testmultiplegenomes.RAST.CDS.592, Latilactobacillus_curvatus_ELA204092__testmultiplegenomes.RAST.CDS.651, Latilactobacillus_curvatus_ELA204092__testmultiplegenomes.RAST.CDS.652